Organism: Bos taurus
Category: Metabolite Pathway / Metabolic
Propagated by homology from SMP0015268

## Description
Phosphatidylethanolamines (PE) are a class of phospholipids that incorporate a phosphoric acid headgroup into a diacylglycerol backbone. They are the second most abundant phospholipid in eukaryotic cell membranes, and contrary to phosphatidylcholine, it is concentrated with phosphatidylserine in the cell membrane's inner leaflet. In the visualization, all enzymes that are dark green in colour are membrane-localized. The first pathway synthesizes phosphatidylethanolamine from ethanolamine via the Kennedy pathway. First, the cytosol-localized enzyme choline/ethanolamine kinase catalyzes the conversion of choline into phosphocholine. Second, choline-phosphate cytidylyltransferase, localized to the endoplasmic reticulum membrane, catalyzes the conversion of phosphocholine to CDP-choline. Last, choline/ethanolaminephosphotransferase catalyzes phosphatidylcholine biosynthesis from CDP-choline. It requires either magnesium or manganese ions as cofactors. Phosphatidylethanolamine is also synthesized from phosphatidylserine at the mitochondrial inner membrane by phosphatidylserine decarboxylase. Phosphatidylserine, itself, is synthesized using a base-exchange reaction with phosphatidylcholine. This reaction is catalyzed by phosphatidylserine synthase which is located in the endoplasmic reticulum membrane.

## Proteins
Phosphatidylserine decarboxylase proenzyme, mitochondrial (PISD, Q58DH2); Ethanolamine-phosphate cytidylyltransferase (PCYT2, Q5EA75); Choline kinase alpha (CHKA, F1MI39); Phosphatidylserine synthase 1 (PTDSS1, Q2KHY9); Ethanolaminephosphotransferase 1 (SELENOI, Q17QM4)

## Metabolites
Adenosine diphosphate; Adenosine triphosphate; CDP-Ethanolamine; Carbon dioxide; Choline; Cytidine monophosphate; Cytidine triphosphate; DG(18:1(9Z)/18:3(9Z,12Z,15Z)/0:0); Ethanolamine; Hydrogen Ion; L-Serine; O-Phosphoethanolamine; PC(18:1(9Z)/18:3(9Z,12Z,15Z)); PE(18:1(9Z)/18:3(9Z,12Z,15Z)); PS(18:1(9Z)/18:3(9Z,12Z,15Z)); Pyrophosphate

## Steps
1. Ethanolamine + Adenosine triphosphate => Adenosine diphosphate + Hydrogen Ion + O-Phosphoethanolamine; catalysed by Choline kinase alpha (CHKA); EC 2.7.1.82
2. Cytidine triphosphate + O-Phosphoethanolamine => CDP-Ethanolamine + Pyrophosphate; catalysed by Ethanolamine-phosphate cytidylyltransferase (PCYT2); EC 2.7.7.14
3. CDP-Ethanolamine + DG(18:1(9Z)/18:3(9Z,12Z,15Z)/0:0) => Cytidine monophosphate + PE(18:1(9Z)/18:3(9Z,12Z,15Z)); catalysed by Ethanolaminephosphotransferase 1 (SELENOI)
4. Transport: PE(18:1(9Z)/18:3(9Z,12Z,15Z)) [Endoplasmic Reticulum Membrane] => PE(18:1(9Z)/18:3(9Z,12Z,15Z)) [Mitochondrial Inner Membrane]
5. PC(18:1(9Z)/18:3(9Z,12Z,15Z)) + L-Serine => Choline + PS(18:1(9Z)/18:3(9Z,12Z,15Z)); catalysed by Phosphatidylserine synthase 1 (PTDSS1); EC 2.7.8.-
6. Transport: PS(18:1(9Z)/18:3(9Z,12Z,15Z)) [Endoplasmic Reticulum Membrane] => PS(18:1(9Z)/18:3(9Z,12Z,15Z)) [Mitochondrial Inner Membrane]
7. PS(18:1(9Z)/18:3(9Z,12Z,15Z)) => PE(18:1(9Z)/18:3(9Z,12Z,15Z)) + Carbon dioxide; catalysed by Phosphatidylserine decarboxylase proenzyme, mitochondrial (PISD)

## Linked pathways
Phosphatidylcholine Biosynthesis via PC(18:1(9Z)/18:3(9Z,12Z,15Z))

## References
PMID 19393038, PMID 16305752, PMID 6859873

Pathway: Phosphatidylethanolamine Biosynthesis PE(18:1(9Z)/18:3(9Z,12Z,15Z)) (SMP0082419, PW083437)